One subsystem of Gut microbiome atlas model msp_0952, a genome-scale metabolic model of Agathobaculum desmolans (metagenomic species pangenome msp_0952): 3 reactions.
The model file names no subsystems; reactions are grouped by the subsystem or pathway that their identifiers have in BiGG, VMH, KEGG or MetaCyc, so a group may be only a fragment of its pathway.

- NADH + H+ + Aldophosphamide <-> NAD + Alcophosphamide in the cytosol. alcophosphamide:NAD+ oxidoreductase (EC 1.1.1.1), no gene assigned.
- NADH + H+ + 3-Carbamoyl-2-phenylpropionaldehyde -> NAD + 2-Phenyl-1,3-propanediol monocarbamate in the cytosol. 2-phenyl-1,3-propanediol monocarbamate:NAD+ oxidoreductase (EC 1.1.1.1), no gene assigned.
- NADH + H+ + 5-Phenyl-1,3-oxazinane-2,4-dione -> NAD + 4-Hydroxy-5-phenyltetrahydro-1,3-oxazin-2-one in the cytosol. 4-hydroxy-5-phenyltetrahydro-1,3-oxazin-2-one:NAD+ oxidoreductase (EC 1.1.1.1), no gene assigned.

Subsystem: Drug metabolism - cytochrome P450